One subsystem of SRR9206120.asm1 (Gibbons-Lab/2021_microbiome_course_data), a genome-scale metabolic model of an organism or community that the file does not name: 17 reactions and 15 genes.
The model file names no subsystems; reactions are grouped by the subsystem or pathway that their identifiers have in BiGG, VMH, KEGG or MetaCyc, so a group may be only a fragment of its pathway.

1. AAAN
   Acetaldehyde + Acetyl-CoA + H+ + NADH ⇌ S-acetoin + CoA + NAD+  (cytosol)
   Genes: k141_108_27 and k141_14_30

2. Alcohol dehydrogenase (butanol) NADP depnedent, EC 1.1.1.-, 1.1.1.1, 1.1.1.188, 1.1.1.2, 1.1.1.21
   Butanol + NADP+ → Butanal + H+ + NADPH  (cytosol)
   Genes: k141_7_28

3. Butanol synthase, EC 1.1.1.-
   Butanal + H+ + NADH ⇌ 1-Butanol + NAD+  (cytosol)
   Genes: k141_41_138 or k141_63_58 or k141_7_28

4. Butanol synthase (NADPH), EC 1.1.1.-, 1.1.1.1, 1.1.1.188, 1.1.1.2, 1.1.1.21
   Butanal + H+ + NADPH → 1-Butanol + NADP+  (cytosol)
   Genes: k141_7_28

5. 3-HYDROXYBUTYRATE-DEHYDROGENASE-RXN, EC 1.1.1.30
   (R)-3-Hydroxybutanoate + NAD+ ⇌ Acetoacetate + H+ + NADH  (cytosol)
   Genes: k141_78_19

6. R R  butanediol dehydrogenase, EC 1.1.1.4
   R R 2 3 Butanediol + NAD+ ⇌ R Acetoin + H+ + NADH  (cytosol)
   Genes: k141_112_4 or k141_73_59

7. Acetoin dehydrogenase, EC 1.1.1.303
   R Acetoin + NAD+ → Diacetyl + H+ + NADH  (cytosol)
   Genes: k141_78_19

8. ACTD_1
   Diacetyl + NADH + H+ → R Acetoin + NAD+  (cytosol)
   Genes: k141_7_24

9. Acetoin dehydrogenase
   R Acetoin + NADP+ → Diacetyl + H+ + NADPH  (cytosol)
   Genes: k141_78_19

10. SAOR
   Diacetyl + NADH + H+ → S-acetoin + NAD+  (cytosol)
   Genes: k141_7_24

11. Butyrate kinase, EC 2.7.2.7
   ATP + Butyrate (n-C4:0) ⇌ ADP + Butanoyl phosphate  (cytosol)
   Genes: k141_19_38

12. Phosphate butyryltransferase, EC 2.3.1.19
   Butanoyl-CoA + Phosphate ⇌ Butanoyl phosphate + CoA  (cytosol)
   Genes: k141_19_39 or k141_41_11

13. HCO3 equilibration reaction, EC 4.2.1.1
   CO2 + H2O ⇌ H+ + Bicarbonate  (cytosol)
   Genes: k141_108_22 or k141_65_22 (can also be spontaneous)

14. T2ECR
   Crotonoyl-CoA + H+ + NADPH → Butanoyl-CoA + NADP+  (cytosol)
   Genes: k141_23_56

15. BNOCA
   Butanoyl-CoA + H+ + NADPH → Butanal + CoA + NADP+  (cytosol)
   Genes: k141_7_28

16. Butyryl-coA reductase (NADH), EC 1.2.1.10, 1.2.1.57, 1.2.1.87
   Butanoyl-CoA + H+ + NADH → Butanal + CoA + NAD+  (cytosol)
   Genes: k141_7_28

17. VACOAI_2
   4 H+ + Vinylacetyl-CoA ⇌ Crotonyl-CoA  (cytosol)

Genes: k141_108_27, k141_14_30, k141_78_19, k141_7_24, k141_7_28, k141_112_4, k141_73_59, k141_41_138, k141_63_58, k141_19_38, k141_108_22, k141_65_22, k141_19_39, k141_41_11, k141_23_56

Subsystem: Butanoate metabolism